One subsystem of Path2Models BMID000000140936, a genome-scale metabolic model of Leptospira borgpetersenii serovar Hardjo-bovis (strain L550): 17 reactions and 21 genes.
The model assigns no subsystems; reactions are grouped by the KEGG pathway of their KEGG reaction, so a group may be only a fragment of its pathway. Arrows are two-way because the pipeline did not curate directions.

1. isocitrate hydro-lyase (cis-aconitate-forming), EC 4.2.1.3
   H2O + cis-aconitate(3-) ⇌ isocitrate(3-)  (intracellular)
   Genes: LBL_4254

2. citrate hydro-lyase (cis-aconitate-forming), EC 4.2.1.3, 4.2.1.4
   H2O + cis-aconitate(3-) ⇌ citrate  (intracellular)
   Genes: LBL_4254

3. acetyl-CoA:oxaloacetate C-acetyltransferase (thioester-hydrolysing), EC 2.3.3.1, 2.3.3.3, 4.1.3.7
   H2O + acetyl-CoA(4-) + oxaloacetate ⇌ H(+) + CoA + citrate  (intracellular)
   Genes: LBL_0574 or LBL_2331 or LBL_1027

4. Acetyl-CoA:acetyl-CoA C-acetyltransferase, EC 2.3.1.16, 2.3.1.9
   CoA + acetoacetyl-CoA(4-) ⇌ 2 acetyl-CoA(4-)  (intracellular)
   Genes: LBL_0162 or LBL_0209 or LBL_2507

5. L-Glutamate:ammonia ligase (ADP-forming), EC 6.3.1.2
   H(+) + L-glutamine zwitterion + ADP + phosphate ⇌ NH4(+) + ATP + L-glutamate  (intracellular)
   Genes: LBL_1991

6. glycine synthase, EC 1.4.4.2, 1.8.1.4, 2.1.2.10
   glycine + (6S)-5,6,7,8-tetrahydrofolate + NAD(+) ⇌ NADH(2-) + CO(2) + NH4(+) + (6R)-5,10-methylenetetrahydrofolate  (intracellular)
   Genes: LBL_0339 or LBL_0340

7. ethylmalonyl-CoA:NADP+ oxidoreductase (decarboxylating), EC 1.3.1.85
   CO(2) + crotonoyl-CoA(4-) + NADPH ⇌ (2S)-ethylmalonyl-CoA + NADP(+)  (intracellular)
   Genes: LBL_0505

8. 5,10-Methylenetetrahydrofolate:glycine hydroxymethyltransferase, EC 2.1.2.1
   (6R)-5,10-methylenetetrahydrofolate + H2O + glycine ⇌ L-serine + (6S)-5,6,7,8-tetrahydrofolate  (intracellular)
   Genes: LBL_2127 or LBL_0340

9. L-Serine:glyoxylate aminotransferase, EC 2.6.1.45
   L-serine + glyoxylate ⇌ glycine + 3-hydroxypyruvate  (intracellular)
   Genes: LBL_2127

10. (S)-malate:NAD+ oxidoreductase, EC 1.1.1.299, 1.1.1.37, 1.1.1.38
   H(+) + NADH(2-) + oxaloacetate ⇌ NAD(+) + (S)-malate  (intracellular)
   Genes: LBL_1410

11. (R)-Methylmalonyl-CoA CoA-carbonylmutase, EC 5.4.99.2
   succinyl-CoA(5-) ⇌ (R)-methylmalonyl-CoA(5-)  (intracellular)
   Genes: LBL_4142 or LBL_4143

12. 2-Phosphoglycolate phosphohydrolase, EC 3.1.3.18
   H2O + 2-phosphonatoglycolate(3-) ⇌ glycolate + phosphate  (intracellular)
   Genes: LBL_1043

13. (3R)-3-Hydroxybutanoyl-CoA hydro-lyase, EC 1.1.1.36, 4.2.1.55
   H2O + crotonoyl-CoA(4-) ⇌ (R)-3-hydroxybutanoyl-CoA(4-)  (intracellular)
   Genes: LBL_0903

14. (2R)-ethylmalonyl-CoA CoA-carbonylmutase
   (S)-ethylmalonyl-CoA ⇌ methylsuccinyl-CoA  (intracellular)
   Genes: LBL_4062

15. methylsuccinyl-CoA:acceptor 2,3-oxidoreductase
   AH2 + mesaconyl-C1-CoA ⇌ methylsuccinyl-CoA + an oxidized electron acceptor  (intracellular)
   Genes: LBL_0703

16. R05076
   H2O + mesaconyl-C1-CoA ⇌ (2R,3S)-β-methylmalyl-CoA  (intracellular)
   Genes: LBL_1859

17. hydrogen-peroxide:hydrogen-peroxide oxidoreductase, EC 1.11.1.21, 1.11.1.6
   2 H2O + dioxygen ⇌ 2 hydrogen peroxide  (intracellular)
   Genes: LBL_1816

Subsystem: Glyoxylate and dicarboxylate metabolism